MetaCyc:L-valine biosynthesis in Arabidopsis thaliana
Subsystem of Model Exported from COBRA Toolbox (emilpaulitz/PCM), a genome-scale metabolic model of Arabidopsis thaliana. It holds 5 reactions and 7 genes.

- alpha-Ketoglutarate, 2-Oxoglutarate + L-Valine <-> Glutamate + 3-Methyl-2-oxobutanoate in the chloroplast. L-Valine:2-oxoglutarate aminotransferase (EC 2.6.1.42), encoded by lcl_VAHF01000006.1_prot_TXG59983.1_769.
- (R)-2,3-dihydroxy-3-methylbutanoate <-> H2O, water + 3-Methyl-2-oxobutanoate in the chloroplast. (R)-2,3-Dihydroxy-3-methylbutanoate hydro-lyase (EC 4.2.1.9), no gene assigned.
- 2 Pyruvate + H+, proton -> CO2, carbon dioxide + 2-Acetolactate in the chloroplast. pyruvate:pyruvate acetaldehydetransferase (decarboxylating); (EC 2.2.1.6), encoded by EZV62_024303 or lcl_VAHF01000011.1_prot_TXG51779.1_1621.
- NADPH + H+, proton + 2-Acetolactate <-> NADP+ + (R)-2,3-dihydroxy-3-methylbutanoate in the chloroplast. 2,3-Dihydroxy-3-methylbutanoate:NADP+ oxidoreductase (isomerizing) (EC 1.1.1.86), encoded by EZV62_020307 or EZV62_026855 or lcl_VAHF01000009.1_prot_TXG55051.1_1538 or lcl_VAHF01000013.1_prot_TXG47565.1_826.
- NADP+ + (R)-2,3-dihydroxy-3-methylbutanoate <-> NADPH + H+, proton + 2-Acetolactate in the chloroplast. (R)-2,3-dihydroxy-3-methylbutanoate:NADP+ oxidoreductase (isomerizing) (EC 1.1.1.86), encoded by EZV62_020307 or EZV62_026855 or lcl_VAHF01000009.1_prot_TXG55051.1_1538 or lcl_VAHF01000013.1_prot_TXG47565.1_826.

Genes: EZV62_024303, lcl_VAHF01000011.1_prot_TXG51779.1_1621, lcl_VAHF01000006.1_prot_TXG59983.1_769, EZV62_020307, EZV62_026855, lcl_VAHF01000009.1_prot_TXG55051.1_1538, lcl_VAHF01000013.1_prot_TXG47565.1_826